2014_06_16_model (marichards/methanococcus): Nicotinate and nicotinamide metabolism
Organism: an organism or community that the file does not name
9 reactions and 6 genes.
The model file names no subsystems; reactions are grouped by the subsystem or pathway that their identifiers have in BiGG, VMH, KEGG or MetaCyc, so a group may be only a fragment of its pathway.

1. L-aspartate:NADP+ oxidoreductase (deaminating) (rxn05117_c0), EC 1.4.1.21
   NADP + L-Aspartate => 2 H + NADPH + Iminoaspartate  (cytosol)
   Genes: mmp0737

2. quinolinate synthase (rxn02988_c0), EC 2.5.1.72
   Iminoaspartate + Glycerone-phosphate => H + 2 H2O + Phosphate + Quinolinate  (cytosol)
   Genes: mmp1242

3. Nicotinate-nucleotide:pyrophosphate phosphoribosyltransferase (rxn02402_c0), EC 2.4.2.19
   2 H + Quinolinate + PRPP => CO2 + PPi + Nicotinate_ribonucleotide  (cytosol)
   Genes: mmp0877

4. ATP:nicotinamide-nucleotide adenylyltransferase (rxn02155_c0), EC 2.7.7.1, 2.7.7.18
   ATP + Nicotinate_ribonucleotide => PPi + Deamido-NAD  (cytosol)

5. Deamino-NAD+:ammonia ligase (AMP-forming) (rxn00138_c0), EC 6.3.1.5, 6.3.5.1
   ATP + NH3 + Deamido-NAD => NAD + PPi + AMP  (cytosol)
   Genes: mmp1349

6. L-aspartate:NAD+ oxidoreductase (deaminating) (rxn05119_c0), EC 1.4.1.21
   NAD + L-Aspartate => 2 H + NADH + Iminoaspartate  (cytosol)
   Genes: mmp0737

7. ATP:nicotinamide-nucleotide adenylyltransferase (rxn00105_c0), EC 2.7.7.1, 2.7.7.18
   ATP + Nicotinamide_ribonucleotide <=> NAD + PPi  (cytosol)
   Genes: mmp1578

8. ATP:NAD+ 2'-phosphotransferase (rxn00077_c0), EC 2.7.1.23
   NAD + ATP <=> NADP + ADP  (cytosol)
   Genes: mmp1489

9. Nicotinate D-ribonucleotide:pyrophosphate phosphoribosyltransferase (rxn01265_c0), EC 2.4.2.11
   H + Niacin + PRPP => PPi + Nicotinate_ribonucleotide  (cytosol)

Genes: mmp1242, mmp0737, mmp1349, mmp1578, mmp0877, mmp1489